Cardiolipin Biosynthesis CL(i-15:0/i-15:0/a-21:0/i-21:0) (PW539659)

Organism: Mus musculus
Category: Metabolic
Propagated by homology from PW451493

Description:
Cardiolipin (CL) is an important component of the inner mitochondrial membrane where it constitutes about 20% of the total lipid composition. It is essential for the optimal function of numerous enzymes that are involved in mitochondrial energy metabolism (Wikipedia). Cardiolipin biosynthesis occurs mainly in the mitochondria, but there also exists an alternative synthesis route for CDP-diacylglycerol that takes place in the endoplasmic reticulum. This second route may supplement this pathway. All membrane-localized enzymes are coloured dark green in the image. First, dihydroxyacetone phosphate (or glycerone phosphate) from glycolysis is used by the cytosolic enzyme glycerol-3-phosphate dehydrogenase [NAD(+)] to synthesize sn-glycerol 3-phosphate. Second, the mitochondrial outer membrane enzyme glycerol-3-phosphate acyltransferase esterifies an acyl-group to the sn-1 position of sn-glycerol 3-phosphate to form 1-acyl-sn-glycerol 3-phosphate (lysophosphatidic acid or LPA). Third, the enzyme 1-acyl-sn-glycerol-3-phosphate acyltransferase converts LPA into phosphatidic acid (PA or 1,2-diacyl-sn-glycerol 3-phosphate) by esterifying an acyl-group to the sn-2 position of the glycerol backbone. PA is then transferred to the inner mitochondrial membrane to continue cardiolipin synthesis. Fourth, magnesium-dependent phosphatidate cytidylyltransferase catalyzes the conversion of PA into CDP-diacylglycerol. Fifth, CDP-diacylglycerol--glycerol-3-phosphate 3-phosphatidyltransferase synthesizes phosphatidylglycerophosphate (PGP). Sixth, phosphatidylglycerophosphatase and protein-tyrosine phosphatase dephosphorylates PGP to form phosphatidylglycerol (PG). Last, cardiolipin synthase catalyzes the synthesis of cardiolipin by transferring a phosphatidyl group from a second CDP-diacylglycerol to PG. It requires a divalent metal cation cofactor.

Proteins:
Glycerol-3-phosphate dehydrogenase [NAD(+)], cytoplasmic (Gpd1, P13707); Glycerol-3-phosphate dehydrogenase [NAD(+)], cytoplasmic (Gpd1, Q5DTS5); 1-Acyl-sn-glycerol-3-phosphate acyltransferase epsilon (Agpat5, Q9D1E8); 1-acyl-sn-glycerol-3-phosphate acyltransferase epsilon (Agpat5, Q8CGN6); Phosphatidate cytidylyltransferase 2 (Cds2, Q99L43); Phosphatidate cytidylyltransferase 2 (Cds2, Q6NSU1); CDP-diacylglycerol--glycerol-3-phosphate 3-phosphatidyltransferase, mitochondrial (Pgs1, Q8BHF7); CDP-diacylglycerol--glycerol-3-phosphate 3-phosphatidyltransferase, mitochondrial (Pgs1, Q8R4R7); Phosphatidylglycerophosphatase and protein-tyrosine phosphatase 1 (Ptpmt1, Q66GT5); Phosphatidylglycerophosphatase and protein-tyrosine phosphatase 1 (Ptpmt1, Q9D622); Glycerol-3-phosphate acyltransferase; Cardiolipin synthase

Genes in the diagram:
Gpam, Crls1

Metabolites:
CDP-DG(a-21:0/i-21:0); CDP-DG(i-15:0/i-15:0); Coenzyme A; Cytidine monophosphate; Cytidine triphosphate; Dihydroxyacetone phosphate; Glycerol 3-phosphate; Hydrogen Ion; Isopentadecanoyl-CoA; LysoPA(i-15:0/0:0); NAD; NADH; PA(i-15:0/i-15:0); PG(16:0/16:0); Phosphate; Pyrophosphate; Water

Reactions among these elements:
1. Dihydroxyacetone phosphate + NADH => Glycerol 3-phosphate + NAD; catalyst: Glycerol-3-phosphate dehydrogenase [NAD(+)], cytoplasmic (Gpd1)
2. Isopentadecanoyl-CoA + Glycerol 3-phosphate => Coenzyme A + LysoPA(i-15:0/0:0); catalyst: Glycerol-3-phosphate acyltransferase